One subsystem of EMBL GEMs Kingella denitrificans ATCC 33394, a genome-scale metabolic model of Kingella denitrificans ATCC 33394: 6 reactions and 6 genes.
The model file names no subsystems; reactions are grouped by the subsystem or pathway that their identifiers have in BiGG, VMH, KEGG or MetaCyc, so a group may be only a fragment of its pathway.

1. Phosphoglycerate dehydrogenase, EC 1.1.1.95
   3-Phospho-D-glycerate + Nicotinamide adenine dinucleotide → 3-Phosphohydroxypyruvate + H+ + Nicotinamide adenine dinucleotide - reduced  (cytosol)

2. Phosphoserine transaminase, EC 2.6.1.52
   3-Phosphohydroxypyruvate + L-Glutamate → 2-Oxoglutarate + O-Phospho-L-serine  (cytosol)
   Genes: serC [WP_003780947_1]

3. Phosphoserine phosphatase (L-serine), EC 3.1.3.3
   H2O + O-Phospho-L-serine → Phosphate + L-Serine  (cytosol)
   Genes: I6I17_RS06205 [WP_003781279_1] or serB [WP_003781558_1] or I6I17_RS01855 [WP_003783817_1]

4. Glycine hydroxymethyltransferase, reversible, EC 2.1.2.1
   L-Serine + 5,6,7,8-Tetrahydrofolate ⇌ Glycine + H2O + 5,10-Methylenetetrahydrofolate  (cytosol)
   Genes: glyA [WP_003784055_1]

5. Glycine C-acetyltransferase, EC 2.3.1.37
   Acetyl-CoA + Glycine ⇌ L-2-Amino-3-oxobutanoate + Coenzyme A  (cytosol)

6. L-serine deaminase, EC 4.3.1.19
   L-Serine → Ammonium + Pyruvate  (cytosol)
   Genes: WP_040564539.1

Subsystem: Glycine and Serine Metabolism